One subsystem of 571933.10 (emmamglass/ProbioticsAndWomensHealth), a genome-scale metabolic model of Piscibacillus halophilus: 7 reactions and 16 genes.
The model file names no subsystems; reactions are grouped by the subsystem or pathway that their identifiers have in BiGG, VMH, KEGG or MetaCyc, so a group may be only a fragment of its pathway.
The model names genes by KEGG entries, such as bson:S101395_02228. These are probably homologs, not this organism's own genes.

reaction | equation | compartment | EC | gene rule | PMID
L-Aspartate 1-Carboxy-Lyase (Beta-Alanine-Forming) | L-Aspartate + H+ → beta-Alanine + CO2 | cytosol | 4.1.1.11, 4.1.1.15 | bson:S101395_02228 or hmn:HM131_06590 | -
3-aminopropanal:NAD+ oxidoreductase | 3-Aminopropanal + H2O + NAD ⇌ NADH + 2 H+ + beta-Alanine | cytosol | 1.2.1.-, 1.2.1.19, 1.2.1.3 | apak:AP3564_14975 or bha:BH0203 or vim:GWK91_06750 or sld:T261_0279 | -
Pantoate:Beta-Alanine Ligase (Amp-Forming) | Pantoate + ATP + beta-Alanine → PAN + PPi + AMP + 2 H+ | cytosol | 6.3.2.1 | pof:GS400_10840 | -
3-Aminopropanoate:2-oxoglutarate aminotransferase | 2-Oxoglutarate + beta-Alanine ⇌ 3-Oxopropanoate + L-Glutamate | cytosol | 2.6.1.19, 2.6.1.55 | baco:OXB_3541 | -
3-Hydroxypropionyl-CoA hydro-lyase | 3-Hydroxypropanoyl-CoA ⇌ Acrylyl-CoA + H2O | cytosol | 4.2.1.116, 4.2.1.17 | dex:HWD60_13890 or vil:CFK37_07180 | -
Propanoyl-Coa:(Acceptor) 2,3-Oxidoreductase | Acrylyl-CoA + FADH2 → FAD + Propionyl-CoA | cytosol | 1.3.99.3 | gwc:GWCH70_1226 or pmar:B0X71_13850 or vim:GWK91_05465 or fre:Franean1_4497 or pof:GS400_16670 | -
Malonyl-CoA Decarboxylase | H+ + Malonyl-CoA → CO2 + Acetyl-CoA | cytosol | 4.1.1.9 | sme:SMa0151 | -

Genes: bson:S101395_02228, hmn:HM131_06590, apak:AP3564_14975, bha:BH0203, vim:GWK91_06750, sld:T261_0279, dex:HWD60_13890, vil:CFK37_07180, pof:GS400_10840, sme:SMa0151, gwc:GWCH70_1226, pmar:B0X71_13850, vim:GWK91_05465, fre:Franean1_4497, pof:GS400_16670, baco:OXB_3541

Subsystem: beta-Alanine metabolism